Organism: Bos taurus
Category: Metabolite Pathway / Metabolic
Propagated by homology from SMP0020974

## Summary
A triglyceride (TG, triacylglycerol, TAG, or triacylglyceride) is an ester derived from glycerol and three fatty acids. Triglycerides are the main constituents of body fat in humans and other animals, as well as vegetable fat. They are also present in the blood to enable the bidirectional transference of adipose fat and blood glucose from the liver, and are a major component of human skin oils (Wikipedia). De novo biosynthesis of triglycerides is also known as the phosphatidic acid pathway, and it is mainly associated with the liver and adipose tissue. All membrane-localized enzymes are coloured dark green in the image. First, dihydroxyacetone phosphate (or glycerone phosphate) from glycolysis is used by the cytosolic enzyme glycerol-3-phosphate dehydrogenase [NAD(+)] to synthesize sn-glycerol 3-phosphate. Second, the mitochondrial outer membrane enzyme glycerol-3-phosphate acyltransferase esterifies an acyl-group to the sn-1 position of sn-glycerol 3-phosphate to form 1-acyl-sn-glycerol 3-phosphate (lysophosphatidic acid or LPA). The next three steps are localized to the endoplasmic reticulum membrane. The enzyme 1-acyl-sn-glycerol-3-phosphate acyltransferase converts LPA into phosphatidic acid (1,2-diacyl-sn-glycerol 3-phosphate) by esterifying an acyl-group to the sn-2 position of the glycerol backbone. Next, magnesium-dependent phosphatidate phosphatase catalyzes the conversion of phosphatidic acid into diacylglycerol. Last, the enzyme diacylglycerol O-acyltransferase synthesizes triacylglycerol from diacylglycerol and a fatty acyl-CoA.

## Proteins
Glycerol-3-phosphate dehydrogenase [NAD(+)], cytoplasmic (GPD1, Q5EA88); Dihydroxyacetone phosphate acyltransferase (GNPAT, A4IF87); Lipin 1 (LPIN1, E1BPE8); Diacylglycerol O-acyltransferase 1 (DGAT1, Q8MK44); 1-acyl-sn-glycerol-3-phosphate acyltransferase alpha (AGPAT1, Q95JH2)

## Metabolites
Coenzyme A; DG(14:1(9Z)/18:3(6Z,9Z,12Z)/0:0); Dihydroxyacetone phosphate; Glycerol 3-phosphate; Hydrogen Ion; LPA(14:1(9Z)/0:0); Myristoleoyl-CoA; NAD; NADH; PA(14:1(9Z)/18:3(6Z,9Z,12Z)); Phosphate; Stearidonoyl-CoA; TG(14:1(9Z)/18:3(6Z,9Z,12Z)/18:4(6Z,9Z,12Z,15Z)); Water; gamma-Linolenoyl-CoA

## Reactions and transport
1. NADH + Dihydroxyacetone phosphate + Hydrogen Ion => NAD + Glycerol 3-phosphate; catalysed by Glycerol-3-phosphate dehydrogenase [NAD(+)], cytoplasmic (GPD1)
2. Myristoleoyl-CoA + Glycerol 3-phosphate => Coenzyme A + LPA(14:1(9Z)/0:0); catalysed by Dihydroxyacetone phosphate acyltransferase (GNPAT)
3. Transport: LPA(14:1(9Z)/0:0) [Mitochondrial Outer Membrane] => LPA(14:1(9Z)/0:0) [Endoplasmic Reticulum Membrane]
4. gamma-Linolenoyl-CoA + LPA(14:1(9Z)/0:0) => Coenzyme A + PA(14:1(9Z)/18:3(6Z,9Z,12Z)); catalysed by 1-acyl-sn-glycerol-3-phosphate acyltransferase alpha (AGPAT1)
5. Water + PA(14:1(9Z)/18:3(6Z,9Z,12Z)) => DG(14:1(9Z)/18:3(6Z,9Z,12Z)/0:0) + Phosphate; catalysed by Lipin 1 (LPIN1)
6. DG(14:1(9Z)/18:3(6Z,9Z,12Z)/0:0) + Stearidonoyl-CoA => Coenzyme A + TG(14:1(9Z)/18:3(6Z,9Z,12Z)/18:4(6Z,9Z,12Z,15Z)); catalysed by Diacylglycerol O-acyltransferase 1 (DGAT1)

## Linked pathways
Glycolysis via Dihydroxyacetone phosphate

## References
PMID 8944226, PMID 16305752, PMID 11860120, PMID 19393038, PMID 11827942, PMID 12077321

Pathway: De Novo Triacylglycerol Biosynthesis TG(14:1(9Z)/18:3(6Z,9Z,12Z)/18:4(6Z,9Z,12Z,15Z)) (SMP0073285, PW074301)